Fatty acid oxidation in Enterococcus faecalis UAA1489
Subsystem of AGORA2 Enterococcus faecalis UAA1489, a genome-scale metabolic model of Enterococcus faecalis UAA1489, version 2.01. It holds 3 reactions and 5 genes.

- Acetyl-CoA + ATP + Bicarbonate → ADP + proton + Malonyl-CoA + hydrogenphosphate in the cytosol. Acetyl Coenzyme A Carboxylase (EC 6.4.1.2), encoded by UA9_RS04310.
- acyl carrier protein + Malonyl-CoA ⇌ Coenzyme A + Malonyl-[acyl-carrier protein] in the cytosol. Malonyl Coenzyme A-Acp Transacylase (EC 2.3.1.85), encoded by UA9_RS17725.
- acyl carrier protein + Acetyl-CoA ⇌ Acetyl-ACP + Coenzyme A in the cytosol. Acetyl Coenzyme A Acp Transacylase (EC 2.3.1.38), encoded by UA9_RS17740 and (UA9_RS17715 or UA9_RS05795).

Genes: UA9_RS04310, UA9_RS17740, UA9_RS17715, UA9_RS05795, UA9_RS17725